A KEGG organism pathway
Organism: Gloeothece verrucosa (Prokaryotes > Bacteria > Cyanobacteriota > Gloeothece)
Projected from a reference pathway through KEGG orthologs, so not all of it need apply to this organism.

Reaction sequence 1
1. Sulfate => Adenylyl sulfate. ATP + Sulfate <=> Diphosphate + Adenylyl sulfate (R00529, EC 2.7.7.4). Catalysed by sulfate adenylyltransferase: Cyan7822_5222.
2. Adenylyl sulfate => 3'-Phosphoadenylyl sulfate. ATP + Adenylyl sulfate <=> ADP + 3'-Phosphoadenylyl sulfate (R00509, EC 2.7.1.25). Catalysed by adenylylsulfate kinase: Cyan7822_2207.
3. 3'-Phosphoadenylyl sulfate => Sulfite. Thioredoxin + 3'-Phosphoadenylyl sulfate <=> Thioredoxin disulfide + Sulfite + Adenosine 3',5'-bisphosphate (R02021, EC 1.8.4.8). Catalysed by phosphoadenosine phosphosulfate reductase: Cyan7822_2978.
4. Sulfite => Hydrogen sulfide. Hydrogen sulfide + 6 Oxidized ferredoxin + 3 H2O <=> Sulfite + 6 Reduced ferredoxin + 6 H+ (R00859, EC 1.8.7.1). Catalysed by sulfite reductase (ferredoxin): Cyan7822_0157.

Further reactions
- Hydrogen sulfide => L-Cysteine. O-Acetyl-L-serine + Hydrogen sulfide <=> L-Cysteine + Acetate (R00897, EC 2.5.1.47). Catalysed by cysteine synthase: Cyan7822_4177, Cyan7822_5337.

Other genes on the map
- Cyan7822_4082: DoxX family protein [K16937; EC 1.8.5.2]

This pathway is Sulfur cycle - Gloeothece verrucosa.
KEGG pathway cyj01320
Class: Pathway map

Modules complete in this genome
- Cysteine biosynthesis, serine => cysteine (M00021)
- Assimilatory sulfate reduction, sulfate => H2S (M00176)
